A KEGG organism pathway
Organism: Yersinia pestis D106004 (Prokaryotes > Bacteria > Enterobacteria > Yersinia)
The steps and any description are KEGG's general ones. This genome's genes are matched to them by orthology.

## Interactions and regulation (reference wiring, genes placed by orthology)
Key: -> activation, -| inhibition, => induced expression, =| repressed expression, --- binding, -+- dissociation, ..> indirect effect, -/- lost interaction, ... state change.
Orthophosphate is linked to phoR (relation type not given)
phoR -> phoB; YPD4_2636 [phoB1] (phosphorylation)
phoB => phoA
YPD4_2636 [phoB1] => phoA
Nitrate/Nitrite is linked to narX (relation type not given)
Magnesium cation is linked to phoQ (relation type not given)
phoQ -> phoP (phosphorylation)
Polymyxin B is linked to phoQ (relation type not given)
Potassium cation is linked to envZ (relation type not given)
envZ -> ompR (phosphorylation)
ompR => ompC; YPD4_1253 [ompF]
D-Glucose 6-phosphate is linked to YPD4_3525 [uhpC] (relation type not given)
YPD4_3525 [uhpC] -> YPD4_3526 [uhpB]/YPD4_3529 [uhpB]
YPD4_3526 [uhpB]/YPD4_3529 [uhpB] -> uhpA (phosphorylation)
YPD4_2022 [rstB] -> rstA (phosphorylation)
YPD4_0067 [cpxA] -> cpxR (phosphorylation)
cpxR => YPD4_2965 [degP]; YPD4_0502 [mzrA]
YPD4_0502 [mzrA] -> envZ
creC -> YPD4_0784 [creB] (phosphorylation)
D-Glucose is linked to YPD4_1082 [rcsC] (relation type not given)
YPD4_1082 [rcsC] -> YPD4_1084 [rcsD]/YPD4_1085 [rcsD] (phosphorylation)
YPD4_1084 [rcsD]/YPD4_1085 [rcsD] -> rcsB (phosphorylation)
YPD4_2964 [barA] -> uvrY (phosphorylation)
Fe3+ is linked to basS (relation type not given)
basS -> basR (phosphorylation)
basR => YPD4_1430 [arnB]
Copper is linked to YPD4_1764 [cusS] (relation type not given)
YPD4_1764 [cusS] -> copR (phosphorylation)
YPD4_2237 [baeS] -> baeR (phosphorylation)
baeR => yegB; YPD4_2666 [acrD]
baeR =| YPD4_2233 [mdtA]; YPD4_2234 [mdtB]; YPD4_2235 [mdtC]
Potassium cation -> kdpD
kdpD -> kdpE (phosphorylation)
kdpE => kdpA; kdpB; kdpC
Ubiquinone/Menaquinone/2-Demethylmenaquinone -| arcB
arcB -> arcA (phosphorylation)
YPD4_0907 [glnD] -> glnB
glnB -> ntrB
ntrB -> ntrC (phosphorylation)
ntrC => glnA
Zinc cation/Lead is linked to YPD4_1025 [zraS] (relation type not given)
YPD4_1025 [zraS] -> hydG (phosphorylation)
hydG => YPD4_1024 [zraP]
Nitrogen is linked to ntrB (relation type not given)
YPD4_2296 [glrK] -> the complex of YPD4_2294 [glrR] + rpoN (phosphorylation)
the complex of YPD4_2073 [cheA] + cheD group (cheD, tar, tap, tsr2, YPD4_2090 [aer], YPD4_0861 [tsr], YPD4_2080 [trg], YPD4_2081 [trg], YPD4_2200 [mcp]) + cheW -> cheY; cheB (phosphorylation)
cheB -| cheD group (demethylation)
cheR -> cheD group (methylation)
YPD4_0223 [ssrA] -> YPD4_0222 [ssrB] (phosphorylation)
YPD4_0222 [ssrB] => YPD4_0223 [ssrA]; YPD4_0222 [ssrB]
flgM -| fliA

## Genes
phoR (YPD4_2808): phosphate regulon sensor protein PhoR [K07636; EC 2.7.13.3]
phoB (YPD4_2809): positive response regulator for pho regulon [K07657]
YPD4_2636: response regulator [K07658]
phoA (YPD4_2012): alkaline phosphatase precursor [K01077; EC 3.1.3.1]
pstS (YPD4_2807): phosphate binding protein [K02040]
pstS (YPD4_3624): putative phosphate-binding periplasmic protein [K02040]
phoQ (YPD4_2100): sensor protein kinase [K07637; EC 2.7.13.3]
phoP (YPD4_2099): response regulator protein [K07660]
envZ (YPD4_0118): osmolarity sensor protein [K07638; EC 2.7.13.3]
ompR (YPD4_0117): osmolarity response regulator [K07659]
ompC (YPD4_1087): outer membrane protein C, porin [K09475]
YPD4_1253: putative outer membrane porin C protein [K09476]
YPD4_0067: two component sensor kinase [K07640; EC 2.7.13.3]
cpxR (YPD4_0068): two component system response regulatory protein [K07662]
YPD4_0502: hypothetical protein [K25864]
YPD4_2022: two-component regulatory system, sensor kinase protein [K07639; EC 2.7.13.3]
rstA (YPD4_2021): two-component regulatory system, response regulator protein [K07661]
YPD4_2965: global stress requirement protein GsrA [K04771; EC 3.4.21.107]
creC (YPD4_0785): putative histidine kinase sensor [K07641; EC 2.7.13.3]
YPD4_0784: response regulator [K07663]
YPD4_2237: hypothetical protein [K07642; EC 2.7.13.3]
baeR (YPD4_2238): transcriptional response regulatory protein (sensor BaeS) [K07664]
YPD4_2233: putitive HlyD family secretion protein [K07799]
YPD4_2234: AcrB/AcrD/AcrF family membrane protein [K07788]
YPD4_2235: AcrB/AcrD/AcrF family membrane protein [K07789]
yegB (YPD4_2236): hypothetical protein [K18326]
YPD4_2666: multidrug efflux protein [K18324]
basS (YPD4_3243): two-component system sensor protein [K07643; EC 2.7.13.3]
basR (YPD4_3244): two-component system response regulator [K07771]
YPD4_1430: hypothetical protein [K07806; EC 2.6.1.87]
YPD4_1764: two-component system sensor protein [K07644; EC 2.7.13.3]
copR (YPD4_1765): transcriptional activator [K07665]
YPD4_2077: flagellum biosynthesis transcription activator [K02402]
flaA1 (YPD4_0643): putative flagellin [K02406]
flaA2 (YPD4_0644): putative flagellin [K02406]
flaA3 (YPD4_0645): putative flagellin [K02406]
fliC (YPD4_1633): flagellin [K02406]
fliA (YPD4_0651): flagellar biosynthesis sigma factor FliA [K02405]
fliA (YPD4_1634): flagellar biosynthesis sigma factor FliA [K02405]
motA (YPD4_0652): flagellar motor protein [K02556]
motA (YPD4_2076): flagellar motor protein [K02556]
kdpD (YPD4_2341): two-component regulatory protein sensor kinase KdpD [K07646; EC 2.7.13.3]
kdpE (YPD4_2342): two-component regulatory protein response regulator KdpE [K07667]
kdpA (YPD4_2338): potassium-transporting ATPase subunit A [K01546]
kdpB (YPD4_2339): potassium-transporting ATPase subunit B [K01547; EC 7.2.2.6]
kdpC (YPD4_2340): K+-transporting ATPase, C subunit [K01548]
arcB (YPD4_3202): aerobic respiration control sensor/response regulatory protein [K07648; EC 2.7.13.3]
arcA (YPD4_0397): aerobic respiration control protein [K07773]
YPD4_3608: chromosomal replication initiator protein [K02313]
YPD4_2880: hypothetical protein [K07792]
sfcA (YPD4_1344): NAD-dependent malic enzyme [K00027; EC 1.1.1.38]
narX (YPD4_1725): nitrate/nitrite sensor protein [K07673; EC 2.7.13.3]
narP (YPD4_2665): nitrate/nitrite response regulator protein NarP [K07685]
frdA (YPD4_0312): fumarate reductase [K00244; EC 1.3.5.1]
frdB (YPD4_0311): succinate dehydrogenase [K00245; EC 1.3.5.1]
frdC (YPD4_0310): fumarate reductase subunit C [K00246]
frdD (YPD4_0309): fumarate reductase subunit D [K00247]
YPD4_3525: regulatory protein [K07783]
YPD4_3526: ATP-binding region, ATPase-like protein [K07675; EC 2.7.13.3]
YPD4_3529: hypothetical protein [K07675; EC 2.7.13.3]
uhpA (YPD4_3530): two-component system response regulator [K07686]
YPD4_1404: putative GerR-family transcriptional regulatory protein [K20264]
YPD4_1082: two component sensor kinase/response regulator protein RcsC [K07677; EC 2.7.13.3]
YPD4_1084: two-component sensor protein like yojN [K07676; EC 2.7.13.3]
YPD4_1085: hypothetical protein [K07676; EC 2.7.13.3]
rcsB (YPD4_1083): probable two component response regulator component B [K07687]
YPD4_2964: two-component regulatory protein [K07678; EC 2.7.13.3]
uvrY (YPD4_1651): response regulator [K07689]
YPD4_1691: Histidine protein kinase sensor [K07679; EC 2.7.13.3]
YPD4_1692: putative two-component response regulator [K07688]
YPD4_1508: hypothetical protein [K27078]
YPD4_1505: hypothetical protein [K27078]
YPD4_1509: hypothetical protein [K27078]
YPD4_1507: putative chaperone protein [K07346]
YPD4_1520: putative chaperone protein [K07346]
YPD4_3421: putative fimbrial chaperone [K07346]
caf1A (YPD4_pMT0058): putative F1 capsule anchoring protein [K07347]
YPD4_1688: fimbrial usher protein [K07347]
YPD4_1518: putative outer membrane usher protein [K07347]
YPD4_1154: outer membrane usher protein PsaC precursor [K07347]
YPD4_2577: hypothetical protein [K07347]
YPD4_1506: probable outer membrane usher protein [K07347]
YPD4_3422: putative outer membrane usher protein [K07347]
YPD4_0604: hypothetical protein [K02279]
YPD4_0603: hypothetical protein [K02280]
YPD4_0601: hypothetical protein [K02282]
YPD4_0600: putative type II secretion protein [K02283; EC 7.4.2.8]
YPD4_0599: hypothetical protein [K12510]
YPD4_0598: hypothetical protein [K12511]
YPD4_0907: (protein-PII) uridylyltransferase [K00990; EC 2.7.7.59]
glnB (YPD4_2292): nitrogen regulatory protein P-II [K04751]
ntrB (YPD4_0022): Two component regulatory protein involved in nitrogen assimilation [K07708; EC 2.7.13.3]
ntrC (YPD4_0021): nitrogen regulation protein [K07712]
glnA (YPD4_0023): glutamine synthetase [K01915; EC 6.3.1.2]
YPD4_1025: PAS protein [K07709; EC 2.7.13.3]
hydG (YPD4_1026): transcriptional regulatory protein hydG [K07713]
YPD4_1024: hypothetical protein [K07803]
dctA (YPD4_3512): C4-dicarboxylate transport protein [K11103]
rpoN (YPD4_3176): DNA-directed RNA polymerase subunit N [K03092]
YPD4_2296: Putative sensor-like histidine kinase YfhK [K07711; EC 2.7.13.3]
YPD4_2294: two-component system response regulator [K07715]
cheR (YPD4_2062): chemotaxis protein methyltransferase [K00575; EC 2.1.1.80]
YPD4_2200: chemotactic transducer [K03406]
tsr2 (YPD4_1092): putative methyl-accepting chemotaxis protein [K03406]
cheD (YPD4_2064): methyl-accepting chemotaxis protein [K05874]
YPD4_0861: methyl-accepting chemotaxis protein [K05874]
tar (YPD4_3575): methyl-accepting chemotaxis protein II [K05875]
YPD4_2080: hypothetical protein [K05876]
YPD4_2081: methyl-accepting chemotaxis protein III (MCP-III) [K05876]
tap (YPD4_2063): methyl-accepting chemotaxis protein IV, peptide sensor receptor [K05877]
YPD4_2090: putative methyl-accepting chemotaxis protein [K03776]
cheW (YPD4_2072): chemotaxis protein CheW [K03408]
YPD4_2073: chemotaxis protein CheA [K03407; EC 2.7.13.3]
cheY (YPD4_2060): chemotaxis protein CheY [K03413]
cheB (YPD4_2061): chemotaxis response regulator protein-glutamate methylesterase [K03412; EC 3.1.1.61, 3.5.1.44]
YPD4_0223: two-component sensor/regulator [K14978]
YPD4_0222: putative two-component response regulator [K14979]
YPD4_0620: sigma-54 transcriptional regulatory protein [K10943]
YPD4_2408: putative glutamate/aspartate transport ATP-binding protein [K10004; EC 7.4.2.1]
YPD4_2407: glutamate/aspartate transport system permease [K10002]
YPD4_2406: glutamate/aspartate transport system permease [K10003]
glnH (YPD4_2405): putative amino acid-binding protein precursor [K10001]
crp (YPD4_0153): cAMP-regulatory protein [K10914]
YPD4_0735: glutaminase [K01425; EC 3.5.1.2]
YPD4_1706: putative glutaminase [K01425; EC 3.5.1.2]
cydA (YPD4_0972): cytochrome D ubiquinol oxidase subunit I [K00425; EC 7.1.1.7]
cydB (YPD4_0973): cytochrome D ubiquinol oxidase subunit II [K00426; EC 7.1.1.7]
YPD4_1975: N-terminal fragment of inner membrane permease [K12530]
YPD4_1976: hypothetical protein [K12532]
YPD4_1978: putative toxin transport protein [K12531]
YPD4_0574: ABC-transporter outer membrane component [K12340]
rffE (YPD4_3410): UDP-N-acetylglucosamine 2-epimerase [K01791; EC 5.1.3.14]
rffD (YPD4_3409): putative UDP-glucose/GDP-mannose dehydrogenase [K02472; EC 1.1.1.336]
YPD4_0364: putative pectinesterase [K01051; EC 3.1.1.11]
flgM (YPD4_1592): negative regulator of flagellin synthesis [K02398]

Name of this pathway: Two-component system - Yersinia pestis D106004
KEGG pathway ypd02020
Class: Environmental Information Processing > Signal transduction
